One subsystem of bin39_SPAdes_re-assembly_contigs.fa_assembly.RAST.mdl (vicru93/Community-scale-metabolic-modelling-in-AD), a genome-scale metabolic model of an organism or community that the file does not name: 12 reactions and 20 genes.
The model file names no subsystems; reactions are grouped by the subsystem or pathway that their identifiers have in BiGG, VMH, KEGG or MetaCyc, so a group may be only a fragment of its pathway.

1. biotin-carboxyl-carrier-protein:carbon-dioxide ligase (ADP-forming), EC 6.3.4.14
   ATP + H2CO3 + Holo-[carboxylase] => ADP + Phosphate + H+ + Carboxybiotin-carboxyl-carrier protein  (cytosol)
   Genes: bin39_SPAdes_re-assembly_contigs.fa_assembly.RAST.CDS.1124 and bin39_SPAdes_re-assembly_contigs.fa_assembly.RAST.CDS.1124_mRNA
   Rhea 13504; KEGG R04385; MetaNetX MNXR96330

2. [Acyl-carrier-protein] acetyltransferase
   CoA + H+ + hexadecanoyl-acp <=> Palmitoyl-CoA + ACP  (cytosol)
   Genes: bin39_SPAdes_re-assembly_contigs.fa_assembly.RAST.CDS.1572 and bin39_SPAdes_re-assembly_contigs.fa_assembly.RAST.CDS.1572_mRNA
   KEGG R10700; MetaNetX MNXR114020

3. Malonyl-CoA:[acyl-carrier-protein] S-malonyltransferase, EC 2.3.1.85, 2.3.1.39, 2.3.1.86
   H+ + Malonyl-CoA + ACP <=> CoA + Malonyl-acyl-carrierprotein-  (cytosol)
   Genes: bin39_SPAdes_re-assembly_contigs.fa_assembly.RAST.CDS.1572 and bin39_SPAdes_re-assembly_contigs.fa_assembly.RAST.CDS.1572_mRNA
   Rhea 41795; KEGG R01626; MetaNetX MNXR101421

4. (3R)-3-Hydroxypalmitoyl-[acyl-carrier-protein]:NADP+ oxidoreductase, EC 2.3.1.85, 1.1.1.100, 2.3.1.86
   NADP + R-3-hydroxypalmitoyl-acyl-carrierprotein- <=> NADPH + 3-oxohexadecanoyl-acp  (cytosol)
   Genes: bin39_SPAdes_re-assembly_contigs.fa_assembly.RAST.CDS.1039 and bin39_SPAdes_re-assembly_contigs.fa_assembly.RAST.CDS.1039_mRNA and bin39_SPAdes_re-assembly_contigs.fa_assembly.RAST.CDS.939_mRNA and bin39_SPAdes_re-assembly_contigs.fa_assembly.RAST.CDS.939
   KEGG R04543; MetaNetX MNXR94946

5. (3R)-3-Hydroxydodecanoyl-[acyl-carrier-protein]:NADP+ oxidoreductase, EC 2.3.1.85, 1.1.1.100, 2.3.1.86
   NADP + D-3-Hydroxydodecanoyl-[acp] <=> NADPH + 3-oxododecanoyl-acp  (cytosol)
   Genes: bin39_SPAdes_re-assembly_contigs.fa_assembly.RAST.CDS.1039 and bin39_SPAdes_re-assembly_contigs.fa_assembly.RAST.CDS.1039_mRNA and bin39_SPAdes_re-assembly_contigs.fa_assembly.RAST.CDS.939_mRNA and bin39_SPAdes_re-assembly_contigs.fa_assembly.RAST.CDS.939
   KEGG R04964; MetaNetX MNXR122850, MNXR94942

6. (3R)-3-Hydroxydecanoyl-[acyl-carrier-protein]:NADP+ oxidoreductase, EC 2.3.1.85, 1.1.1.100, 2.3.1.86
   NADP + (R)-3-Hydroxydecanoyl-[acyl-carrier protein] <=> NADPH + H+ + 3-oxodecanoyl-acp  (cytosol)
   Genes: bin39_SPAdes_re-assembly_contigs.fa_assembly.RAST.CDS.1039 and bin39_SPAdes_re-assembly_contigs.fa_assembly.RAST.CDS.1039_mRNA and bin39_SPAdes_re-assembly_contigs.fa_assembly.RAST.CDS.939_mRNA and bin39_SPAdes_re-assembly_contigs.fa_assembly.RAST.CDS.939
   KEGG R04534; MetaNetX MNXR94941

7. (3R)-3-Hydroxyhexanoyl-[acyl-carrier-protein]:NADP+ oxidoreductase, EC 2.3.1.85, 1.1.1.100, 2.3.1.86
   NADP + D-3-Hydroxyhexanoyl-[acp] <=> NADPH + 3-Oxohexanoyl-[acp]  (cytosol)
   Genes: bin39_SPAdes_re-assembly_contigs.fa_assembly.RAST.CDS.1039 and bin39_SPAdes_re-assembly_contigs.fa_assembly.RAST.CDS.1039_mRNA and bin39_SPAdes_re-assembly_contigs.fa_assembly.RAST.CDS.939_mRNA and bin39_SPAdes_re-assembly_contigs.fa_assembly.RAST.CDS.939
   KEGG R04953; MetaNetX MNXR122847, MNXR94952

8. fatty-acid--CoA ligase (hexadecenoate), peroxisomal
   ATP + CoA + hexadecenoate => PPi + AMP + Hexadecenoyl-CoA  (cytosol)
   Genes: bin39_SPAdes_re-assembly_contigs.fa_assembly.RAST.CDS.342_mRNA and bin39_SPAdes_re-assembly_contigs.fa_assembly.RAST.CDS.342 and bin39_SPAdes_re-assembly_contigs.fa_assembly.RAST.CDS.553_mRNA and bin39_SPAdes_re-assembly_contigs.fa_assembly.RAST.CDS.649 and bin39_SPAdes_re-assembly_contigs.fa_assembly.RAST.CDS.1269 and bin39_SPAdes_re-assembly_contigs.fa_assembly.RAST.CDS.553 and bin39_SPAdes_re-assembly_contigs.fa_assembly.RAST.CDS.1752 and bin39_SPAdes_re-assembly_contigs.fa_assembly.RAST.CDS.79_mRNA and bin39_SPAdes_re-assembly_contigs.fa_assembly.RAST.CDS.649_mRNA and bin39_SPAdes_re-assembly_contigs.fa_assembly.RAST.CDS.1752_mRNA and bin39_SPAdes_re-assembly_contigs.fa_assembly.RAST.CDS.79 and bin39_SPAdes_re-assembly_contigs.fa_assembly.RAST.CDS.1269_mRNA
   MetaNetX MNXR136034

9. (3R)-3-Hydroxybutanoyl-[acyl-carrier protein]:NADP+ oxidoreductase, EC 2.3.1.85, 1.1.1.100, 2.3.1.86
   NADP + (R)-3-Hydroxybutanoyl-[acyl-carrier protein] <=> NADPH + Acetoacetyl-ACP  (cytosol)
   Genes: bin39_SPAdes_re-assembly_contigs.fa_assembly.RAST.CDS.1039 and bin39_SPAdes_re-assembly_contigs.fa_assembly.RAST.CDS.1039_mRNA and bin39_SPAdes_re-assembly_contigs.fa_assembly.RAST.CDS.939_mRNA and bin39_SPAdes_re-assembly_contigs.fa_assembly.RAST.CDS.939
   KEGG R04533; MetaNetX MNXR94951

10. Palmitate:CoA ligase (AMP-forming), EC 6.2.1.3
   ATP + CoA + Palmitate => PPi + AMP + H+ + Palmitoyl-CoA  (cytosol)
   Genes: bin39_SPAdes_re-assembly_contigs.fa_assembly.RAST.CDS.342_mRNA and bin39_SPAdes_re-assembly_contigs.fa_assembly.RAST.CDS.342 and bin39_SPAdes_re-assembly_contigs.fa_assembly.RAST.CDS.553_mRNA and bin39_SPAdes_re-assembly_contigs.fa_assembly.RAST.CDS.649 and bin39_SPAdes_re-assembly_contigs.fa_assembly.RAST.CDS.1269 and bin39_SPAdes_re-assembly_contigs.fa_assembly.RAST.CDS.553 and bin39_SPAdes_re-assembly_contigs.fa_assembly.RAST.CDS.1752 and bin39_SPAdes_re-assembly_contigs.fa_assembly.RAST.CDS.79_mRNA and bin39_SPAdes_re-assembly_contigs.fa_assembly.RAST.CDS.649_mRNA and bin39_SPAdes_re-assembly_contigs.fa_assembly.RAST.CDS.1752_mRNA and bin39_SPAdes_re-assembly_contigs.fa_assembly.RAST.CDS.79 and bin39_SPAdes_re-assembly_contigs.fa_assembly.RAST.CDS.1269_mRNA
   Rhea 30754; KEGG R01280; MetaNetX MNXR99153

11. (3R)-3-Hydroxytetradecanoyl-[acyl-carrier-protein]:NADP+ oxidoreductase, EC 2.3.1.85, 1.1.1.100, 2.3.1.86
   NADP + HMA <=> NADPH + 3-oxotetradecanoyl-acp  (cytosol)
   Genes: bin39_SPAdes_re-assembly_contigs.fa_assembly.RAST.CDS.1039 and bin39_SPAdes_re-assembly_contigs.fa_assembly.RAST.CDS.1039_mRNA and bin39_SPAdes_re-assembly_contigs.fa_assembly.RAST.CDS.939_mRNA and bin39_SPAdes_re-assembly_contigs.fa_assembly.RAST.CDS.939
   KEGG R04566; MetaNetX MNXR94944

12. (3R)-3-Hydroxyoctanoyl-[acyl-carrier-protein]:NADP+ oxidoreductase, EC 2.3.1.85, 1.1.1.100, 2.3.1.86
   NADP + (R)-3-Hydroxyoctanoyl-[acyl-carrier protein] <=> NADPH + H+ + 3-oxooctanoyl-acp  (cytosol)
   Genes: bin39_SPAdes_re-assembly_contigs.fa_assembly.RAST.CDS.1039 and bin39_SPAdes_re-assembly_contigs.fa_assembly.RAST.CDS.1039_mRNA and bin39_SPAdes_re-assembly_contigs.fa_assembly.RAST.CDS.939_mRNA and bin39_SPAdes_re-assembly_contigs.fa_assembly.RAST.CDS.939
   KEGG R04536; MetaNetX MNXR94953

Subsystem: Fatty acid biosynthesis